Naphthalene degradation in Lacticaseibacillus rhamnosus
Subsystem of Lactobacillus rhamnosus strain Lrh39 (Tjmoutinho/Lactobacillus), a genome-scale metabolic model of Lacticaseibacillus rhamnosus. It holds 7 reactions and 3 genes.
The model file names no subsystems; reactions are grouped by the subsystem or pathway that their identifiers have in BiGG, VMH, KEGG or MetaCyc, so a group may be only a fragment of its pathway.

1. rxn04723 (rxn04723_c), EC 1.2.1.-
   H2O + NAD + 3-Methylsalicylaldehyde ⇌ NADH + 2 H+ + 3-Methylsalicylate  (cytosol)
   Genes: 47715_._278_._peg_._1834

2. (2-naphthyl)methanol:NAD+ oxidoreductase (rxn04736_c), EC 1.1.1.1
   NAD + (2-Naphthyl)methanol ⇌ NADH + H+ + 2-Naphthaldehyde  (cytosol)
   Genes: 47715_._278_._peg_._1554 or 47715_._278_._peg_._2498

3. rxn04737 (rxn04737_c), EC 1.2.1.-
   H2O + NAD + 2-Naphthaldehyde ⇌ NADH + 2 H+ + 2-Naphthoic acid  (cytosol)
   Genes: 47715_._278_._peg_._1834

4. salicylaldehyde:NAD+ oxidoreductase (rxn02107_c), EC 1.2.1.-, 1.2.1.65
   H2O + NAD + Salicylaldehyde ⇌ NADH + 2 H+ + SALC  (cytosol)
   Genes: 47715_._278_._peg_._1834

5. 1-hydroxymethylnaphthalene:NAD+ oxidoreductase (rxn04726_c), EC 1.1.1.1
   NAD + 1-Naphthalenemethanol ⇌ NADH + H+ + 1-Naphthaldehyde  (cytosol)
   Genes: 47715_._278_._peg_._1554 or 47715_._278_._peg_._2498

6. rxn04727 (rxn04727_c), EC 1.2.1.-
   H2O + NAD + 1-Naphthaldehyde ⇌ NADH + 2 H+ + 1-Naphthoic acid  (cytosol)
   Genes: 47715_._278_._peg_._1834

7. rxn04744 (rxn04744_c), EC 1.2.1.-
   H2O + NAD + 4-Hydroxymethylsalicylaldehyde ⇌ NADH + 2 H+ + 4-Hydroxymethylsalicylate  (cytosol)
   Genes: 47715_._278_._peg_._1834

Genes: 47715_._278_._peg_._1834, 47715_._278_._peg_._1554, 47715_._278_._peg_._2498